L_acidophilus_La_14 (BioSystemsUM/lab_models): Carbohydrates and related molecules
Organism: an organism or community that the file does not name
5 reactions and 13 genes.
The model file names no subsystems; reactions are grouped by the subsystem or pathway that their identifiers have in BiGG, VMH, KEGG or MetaCyc, so a group may be only a fragment of its pathway.

1. Glucose 1 dehydrogenase NAD, EC 1.1.1.118, 1.1.1.121
   Beta-D-Glucose + NAD+ -> D Glucono 1 5 lactone + H+ + NADH  (cytoplasm)
   Genes: LA14_1110

2. B phosphoglucomutase, EC 5.4.2.6
   Beta D Glucose 1 phosphate <-> Beta D glucose 6 phosphate  (cytoplasm)
   Genes: LA14_1860

3. Gluconokinase, EC 2.7.1.12
   ATP + D Gluconate -> 6-Phospho-D-gluconate + ADP + H+  (cytoplasm)
   Genes: LA14_0351

4. Salicin 6 phosphate glucohydrolase, EC 3.2.1.86
   H2O + Salicin 6-phosphate -> 2-(Hydroxymethyl)phenol + Beta D glucose 6 phosphate  (cytoplasm)
   Genes: LA14_0903 or LA14_1566 or LA14_0896 or LA14_1707 or LA14_0750 or LA14_1364 or LA14_0221 or LA14_0907

5. Maltodextrin glucosidase isomaltose, EC 3.2.1.10
   H2O + Isomaltose -> 2 Alpha D-glucose  (cytoplasm)
   Genes: LA14_1863 or LA14_0257